Fatty acid metabolism - Streptomyces aurantiacus
KEGG pathway sgm01212
Organism: Streptomyces aurantiacus (Prokaryotes > Bacteria > Actinomycetota > Streptomyces)
Projected from a reference pathway through KEGG orthologs, so not all of it need apply to this organism.
Class: Pathway map

## beta-Oxidation (module M00087, complete in this genome)
1) Palmitoyl-CoA => trans-Hexadec-2-enoyl-CoA. Palmitoyl-CoA + FAD <=> trans-Hexadec-2-enoyl-CoA + FADH2 (R01279, EC 1.3.3.6, 1.3.8.7, 1.3.8.8). Catalysed by acyl-CoA oxidase: GCM10017557_33380; acyl-CoA dehydrogenase: GCM10017557_65860; long-chain-acyl-CoA dehydrogenase: GCM10017557_11780, GCM10017557_53070.
2) trans-Hexadec-2-enoyl-CoA <=> (S)-3-Hydroxyhexadecanoyl-CoA. (S)-3-Hydroxyhexadecanoyl-CoA <=> trans-Hexadec-2-enoyl-CoA + H2O (R04738, EC 4.2.1.17). Catalysed by enoyl-CoA hydratase: GCM10017557_24560; 3-hydroxyacyl-CoA dehydrogenase / enoyl-CoA hydratase / 3-hydroxybutyryl-CoA epimerase: GCM10017557_11760.
3) (S)-3-Hydroxyhexadecanoyl-CoA <=> 3-Oxopalmitoyl-CoA. (S)-3-Hydroxyhexadecanoyl-CoA + NAD+ <=> 3-Oxopalmitoyl-CoA + NADH + H+ (R04737, EC 1.1.1.35). Catalysed by 3-hydroxyacyl-CoA dehydrogenase / enoyl-CoA hydratase / 3-hydroxybutyryl-CoA epimerase: GCM10017557_11760.
4) 3-Oxopalmitoyl-CoA <=> Tetradecanoyl-CoA + Acetyl-CoA. Tetradecanoyl-CoA + Acetyl-CoA <=> CoA + 3-Oxopalmitoyl-CoA (R03991, EC 2.3.1.16). Catalysed by acetyl-CoA acyltransferase: fadA5 (GCM10017557_58220), atoB (GCM10017557_61940), GCM10017557_18260.
5) Tetradecanoyl-CoA => trans-Tetradec-2-enoyl-CoA. Tetradecanoyl-CoA + FAD <=> trans-Tetradec-2-enoyl-CoA + FADH2 (R03990, EC 1.3.3.6, 1.3.8.7, 1.3.8.8). Catalysed by acyl-CoA oxidase: GCM10017557_33380; acyl-CoA dehydrogenase: GCM10017557_65860; long-chain-acyl-CoA dehydrogenase: GCM10017557_11780, GCM10017557_53070.
6) trans-Tetradec-2-enoyl-CoA <=> (S)-3-Hydroxytetradecanoyl-CoA. (S)-3-Hydroxytetradecanoyl-CoA <=> trans-Tetradec-2-enoyl-CoA + H2O (R04740, EC 4.2.1.17). Catalysed by enoyl-CoA hydratase: GCM10017557_24560; 3-hydroxyacyl-CoA dehydrogenase / enoyl-CoA hydratase / 3-hydroxybutyryl-CoA epimerase: GCM10017557_11760.
7) (S)-3-Hydroxytetradecanoyl-CoA <=> 3-Oxotetradecanoyl-CoA. (S)-3-Hydroxytetradecanoyl-CoA + NAD+ <=> 3-Oxotetradecanoyl-CoA + NADH (R04739, EC 1.1.1.35). Catalysed by 3-hydroxyacyl-CoA dehydrogenase / enoyl-CoA hydratase / 3-hydroxybutyryl-CoA epimerase: GCM10017557_11760.
8) 3-Oxotetradecanoyl-CoA <=> Lauroyl-CoA + Acetyl-CoA. Lauroyl-CoA + Acetyl-CoA <=> CoA + 3-Oxotetradecanoyl-CoA (R03858, EC 2.3.1.16). Catalysed by acetyl-CoA acyltransferase: fadA5, atoB, GCM10017557_18260.
9) Lauroyl-CoA => 2-trans-Dodecenoyl-CoA. Lauroyl-CoA + FAD <=> 2-trans-Dodecenoyl-CoA + FADH2 (R03857, EC 1.3.3.6, 1.3.8.7, 1.3.8.8). Catalysed by acyl-CoA oxidase: GCM10017557_33380; acyl-CoA dehydrogenase: GCM10017557_65860; long-chain-acyl-CoA dehydrogenase: GCM10017557_11780, GCM10017557_53070.
10) 2-trans-Dodecenoyl-CoA <=> (S)-3-Hydroxydodecanoyl-CoA. (S)-3-Hydroxydodecanoyl-CoA <=> 2-trans-Dodecenoyl-CoA + H2O (R04170, EC 4.2.1.17). Catalysed by enoyl-CoA hydratase: GCM10017557_24560; 3-hydroxyacyl-CoA dehydrogenase / enoyl-CoA hydratase / 3-hydroxybutyryl-CoA epimerase: GCM10017557_11760.
11) (S)-3-Hydroxydodecanoyl-CoA <=> 3-Oxododecanoyl-CoA. (S)-3-Hydroxydodecanoyl-CoA + NAD+ <=> 3-Oxododecanoyl-CoA + NADH + H+ (R04741, EC 1.1.1.35). Catalysed by 3-hydroxyacyl-CoA dehydrogenase / enoyl-CoA hydratase / 3-hydroxybutyryl-CoA epimerase: GCM10017557_11760.
12) 3-Oxododecanoyl-CoA <=> Decanoyl-CoA + Acetyl-CoA. Decanoyl-CoA + Acetyl-CoA <=> CoA + 3-Oxododecanoyl-CoA (R04742, EC 2.3.1.16). Catalysed by acetyl-CoA acyltransferase: fadA5, atoB, GCM10017557_18260.
13) Decanoyl-CoA => trans-Dec-2-enoyl-CoA. Decanoyl-CoA + FAD <=> trans-Dec-2-enoyl-CoA + FADH2 (R04754, EC 1.3.3.6, 1.3.8.7, 1.3.8.8). Catalysed by acyl-CoA oxidase: GCM10017557_33380; acyl-CoA dehydrogenase: GCM10017557_65860; long-chain-acyl-CoA dehydrogenase: GCM10017557_11780, GCM10017557_53070.
14) trans-Dec-2-enoyl-CoA <=> (S)-Hydroxydecanoyl-CoA. (S)-Hydroxydecanoyl-CoA <=> trans-Dec-2-enoyl-CoA + H2O (R04744, EC 4.2.1.17). Catalysed by enoyl-CoA hydratase: GCM10017557_24560; 3-hydroxyacyl-CoA dehydrogenase / enoyl-CoA hydratase / 3-hydroxybutyryl-CoA epimerase: GCM10017557_11760.
15) (S)-Hydroxydecanoyl-CoA <=> 3-Oxodecanoyl-CoA. Reaction R04743. No gene is listed for this step.
16) 3-Oxodecanoyl-CoA <=> Octanoyl-CoA + Acetyl-CoA. Octanoyl-CoA + Acetyl-CoA <=> CoA + 3-Oxodecanoyl-CoA (R03778, EC 2.3.1.16). Catalysed by acetyl-CoA acyltransferase: fadA5, atoB, GCM10017557_18260.
17) Octanoyl-CoA => trans-Oct-2-enoyl-CoA. Octanoyl-CoA + FAD <=> trans-Oct-2-enoyl-CoA + FADH2 (R03777, EC 1.3.3.6, 1.3.8.7, 1.3.8.8). Catalysed by acyl-CoA oxidase: GCM10017557_33380; acyl-CoA dehydrogenase: GCM10017557_65860; long-chain-acyl-CoA dehydrogenase: GCM10017557_11780, GCM10017557_53070.
18) trans-Oct-2-enoyl-CoA <=> (S)-3-Hydroxyoctanoyl-CoA. (S)-3-Hydroxyoctanoyl-CoA <=> trans-Oct-2-enoyl-CoA + H2O (R04746, EC 4.2.1.17). Catalysed by enoyl-CoA hydratase: GCM10017557_24560; 3-hydroxyacyl-CoA dehydrogenase / enoyl-CoA hydratase / 3-hydroxybutyryl-CoA epimerase: GCM10017557_11760.
19) (S)-3-Hydroxyoctanoyl-CoA <=> 3-Oxooctanoyl-CoA. (S)-3-Hydroxyoctanoyl-CoA + NAD+ <=> 3-Oxooctanoyl-CoA + NADH + H+ (R04745, EC 1.1.1.35). Catalysed by 3-hydroxyacyl-CoA dehydrogenase / enoyl-CoA hydratase / 3-hydroxybutyryl-CoA epimerase: GCM10017557_11760.
20) 3-Oxooctanoyl-CoA <=> Hexanoyl-CoA + Acetyl-CoA. Hexanoyl-CoA + Acetyl-CoA <=> CoA + 3-Oxooctanoyl-CoA (R04747, EC 2.3.1.16). Catalysed by acetyl-CoA acyltransferase: fadA5, atoB, GCM10017557_18260.
21) Hexanoyl-CoA => trans-Hex-2-enoyl-CoA. Hexanoyl-CoA + FAD <=> trans-Hex-2-enoyl-CoA + FADH2 (R04751, EC 1.3.3.6, 1.3.8.7, 1.3.8.8). Catalysed by acyl-CoA oxidase: GCM10017557_33380; acyl-CoA dehydrogenase: GCM10017557_65860; long-chain-acyl-CoA dehydrogenase: GCM10017557_11780, GCM10017557_53070.
22) trans-Hex-2-enoyl-CoA <=> (S)-Hydroxyhexanoyl-CoA. (S)-Hydroxyhexanoyl-CoA <=> trans-Hex-2-enoyl-CoA + H2O (R04749, EC 4.2.1.17). Catalysed by enoyl-CoA hydratase: GCM10017557_24560; 3-hydroxyacyl-CoA dehydrogenase / enoyl-CoA hydratase / 3-hydroxybutyryl-CoA epimerase: GCM10017557_11760.
23) (S)-Hydroxyhexanoyl-CoA <=> 3-Oxohexanoyl-CoA. (S)-Hydroxyhexanoyl-CoA + NAD+ <=> 3-Oxohexanoyl-CoA + NADH + H+ (R04748, EC 1.1.1.35). Catalysed by 3-hydroxyacyl-CoA dehydrogenase / enoyl-CoA hydratase / 3-hydroxybutyryl-CoA epimerase: GCM10017557_11760.
24) 3-Oxohexanoyl-CoA <=> Butanoyl-CoA + Acetyl-CoA. Acetyl-CoA + Butanoyl-CoA <=> CoA + 3-Oxohexanoyl-CoA (R01177, EC 2.3.1.16, 2.3.1.9). Catalysed by acetyl-CoA C-acetyltransferase: GCM10017557_11770, GCM10017557_25210, GCM10017557_32010, fadA5, atoB, atoB (GCM10017557_76150); acetyl-CoA acyltransferase: fadA5, atoB, GCM10017557_18260.
25) Butanoyl-CoA <=> Crotonoyl-CoA. Butanoyl-CoA + FAD <=> FADH2 + Crotonoyl-CoA (R01175, EC 1.3.3.6, 1.3.8.7). Catalysed by acyl-CoA oxidase: GCM10017557_33380; acyl-CoA dehydrogenase: GCM10017557_65860.
26) Crotonoyl-CoA <=> (S)-3-Hydroxybutanoyl-CoA. (S)-3-Hydroxybutanoyl-CoA <=> Crotonoyl-CoA + H2O (R03026, EC 4.2.1.17). Catalysed by enoyl-CoA hydratase: GCM10017557_24560; 3-hydroxyacyl-CoA dehydrogenase / enoyl-CoA hydratase / 3-hydroxybutyryl-CoA epimerase: GCM10017557_11760.
27) (S)-3-Hydroxybutanoyl-CoA <=> Acetoacetyl-CoA. (S)-3-Hydroxybutanoyl-CoA + NAD+ <=> Acetoacetyl-CoA + NADH + H+ (R01975, EC 1.1.1.35). Catalysed by 3-hydroxyacyl-CoA dehydrogenase / enoyl-CoA hydratase / 3-hydroxybutyryl-CoA epimerase: GCM10017557_11760.
28) Acetoacetyl-CoA <=> Acetyl-CoA. 2 Acetyl-CoA <=> CoA + Acetoacetyl-CoA (R00238, EC 2.3.1.16, 2.3.1.9). Catalysed by acetyl-CoA C-acetyltransferase: GCM10017557_11770, GCM10017557_25210, GCM10017557_32010, fadA5, atoB; acetyl-CoA acyltransferase: fadA5, atoB, GCM10017557_18260.

## Fatty acid biosynthesis, initiation (module M00082, partly present)
1) Acetyl-CoA => Malonyl-CoA. ATP + Acetyl-CoA + HCO3- <=> ADP + Orthophosphate + Malonyl-CoA (R00742, EC 6.4.1.2). Catalysed by acetyl-CoA carboxylase, biotin carboxylase subunit: GCM10017557_73800; acetyl-CoA carboxylase biotin carboxyl carrier protein: GCM10017557_73790; acetyl-CoA/propionyl-CoA/long-chain acyl-CoA carboxylase, biotin carboxylase, biotin carboxyl carrier protein: GCM10017557_29670.
2) Malonyl-CoA => Malonyl-[acyl-carrier protein]. Malonyl-CoA + Acyl-carrier protein <=> CoA + Malonyl-[acyl-carrier protein] (R01626, EC 2.3.1.39). Catalysed by [acyl-carrier-protein] S-malonyltransferase: GCM10017557_10770, GCM10017557_57550.
3) From the substrate of step 1: Acetyl-CoA => Acetyl-[acyl-carrier protein]. Reaction R01624. No gene is listed for this step.
4) Acetyl-[acyl-carrier protein] + Malonyl-[acyl-carrier protein] => Acetoacetyl-[acp]. Acetyl-[acyl-carrier protein] + Malonyl-[acyl-carrier protein] <=> Acetoacetyl-[acp] + CO2 + Acyl-carrier protein (R04355, EC 2.3.1.179). Catalysed by 3-oxoacyl-[acyl-carrier-protein] synthase II: GCM10017557_25830, GCM10017557_57520.
* Alternative to steps 3-4: Acetyl-CoA + Malonyl-[acyl-carrier protein] => Acetoacetyl-[acp]. Acetyl-CoA + Malonyl-[acyl-carrier protein] <=> Acetoacetyl-[acp] + CoA + CO2 (R10707, EC 2.3.1.180). Catalysed by 3-oxoacyl-[acyl-carrier-protein] synthase III: fabH (GCM10017557_02760), fabH (GCM10017557_04960), fabH4 (GCM10017557_13420), fabH (GCM10017557_24500), fabH1 (GCM10017557_57540).

## Further reactions
* Acetoacetyl-[acp] => (3R)-3-Hydroxybutanoyl-[acyl-carrier protein]. (3R)-3-Hydroxybutanoyl-[acyl-carrier protein] + NADP+ <=> Acetoacetyl-[acp] + NADPH + H+ (R04533, EC 1.1.1.100). Catalysed by 3-oxoacyl-[acyl-carrier protein] reductase: GCM10017557_01000, GCM10017557_01350, GCM10017557_04030, GCM10017557_14890, fabG (GCM10017557_21480), GCM10017557_26540, GCM10017557_31320, fabG (GCM10017557_35640), GCM10017557_38580, fabG (GCM10017557_61920), GCM10017557_64230, GCM10017557_64470, GCM10017557_69910, fabG (GCM10017557_70890), GCM10017557_73850, GCM10017557_79410, GCM10017557_80060, GCM10017557_80760, GCM10017557_81400.
* Butyryl-[acp] + Malonyl-[acyl-carrier protein] => 3-Oxohexanoyl-[acp]. Butyryl-[acp] + Malonyl-[acyl-carrier protein] <=> 3-Oxohexanoyl-[acp] + CO2 + Acyl-carrier protein (R04952, EC 2.3.1.179). Catalysed by 3-oxoacyl-[acyl-carrier-protein] synthase II: GCM10017557_25830, GCM10017557_57520.
* 3-Oxohexanoyl-[acp] => (3R)-3-Hydroxyhexanoyl-[acyl-carrier protein]. (3R)-3-Hydroxyhexanoyl-[acyl-carrier protein] + NADP+ <=> 3-Oxohexanoyl-[acp] + NADPH + H+ (R04953, EC 1.1.1.100). Catalysed by 3-oxoacyl-[acyl-carrier protein] reductase: GCM10017557_01000, GCM10017557_01350, GCM10017557_04030, GCM10017557_14890, fabG, GCM10017557_26540, GCM10017557_31320, GCM10017557_38580, GCM10017557_64230, GCM10017557_64470, GCM10017557_69910, GCM10017557_73850, GCM10017557_79410, GCM10017557_80060, GCM10017557_80760, GCM10017557_81400.
* Hexanoyl-[acp] + Malonyl-[acyl-carrier protein] => 3-Oxooctanoyl-[acp]. Hexanoyl-[acp] + Malonyl-[acyl-carrier protein] <=> 3-Oxooctanoyl-[acp] + CO2 + Acyl-carrier protein (R04957, EC 2.3.1.179). Catalysed by 3-oxoacyl-[acyl-carrier-protein] synthase II: GCM10017557_25830, GCM10017557_57520.
* 3-Oxooctanoyl-[acp] => (3R)-3-Hydroxyoctanoyl-[acyl-carrier protein]. (3R)-3-Hydroxyoctanoyl-[acyl-carrier protein] + NADP+ <=> 3-Oxooctanoyl-[acp] + NADPH + H+ (R04536, EC 1.1.1.100). Catalysed by 3-oxoacyl-[acyl-carrier protein] reductase: GCM10017557_01000, GCM10017557_01350, GCM10017557_04030, GCM10017557_14890, fabG, GCM10017557_26540, GCM10017557_31320, GCM10017557_38580, GCM10017557_64230, GCM10017557_64470, GCM10017557_69910, GCM10017557_73850, GCM10017557_79410, GCM10017557_80060, GCM10017557_80760, GCM10017557_81400.
* Octanoyl-[acp] + Malonyl-[acyl-carrier protein] => 3-Oxodecanoyl-[acp]. Octanoyl-[acp] + Malonyl-[acyl-carrier protein] <=> 3-Oxodecanoyl-[acp] + CO2 + Acyl-carrier protein (R04960, EC 2.3.1.179). Catalysed by 3-oxoacyl-[acyl-carrier-protein] synthase II: GCM10017557_25830, GCM10017557_57520.
* 3-Oxodecanoyl-[acp] => (3R)-3-Hydroxydecanoyl-[acyl-carrier protein]. (3R)-3-Hydroxydecanoyl-[acyl-carrier protein] + NADP+ <=> 3-Oxodecanoyl-[acp] + NADPH (R04534, EC 1.1.1.100). Catalysed by 3-oxoacyl-[acyl-carrier protein] reductase: GCM10017557_01000, GCM10017557_01350, GCM10017557_04030, GCM10017557_14890, fabG, GCM10017557_26540, GCM10017557_31320, GCM10017557_38580, GCM10017557_64230, GCM10017557_64470, GCM10017557_69910, GCM10017557_73850, GCM10017557_79410, GCM10017557_80060, GCM10017557_80760, GCM10017557_81400.
* Decanoyl-[acp] + Malonyl-[acyl-carrier protein] => 3-Oxododecanoyl-[acp]. Decanoyl-[acp] + Malonyl-[acyl-carrier protein] <=> 3-Oxododecanoyl-[acp] + CO2 + Acyl-carrier protein (R04963, EC 2.3.1.179). Catalysed by 3-oxoacyl-[acyl-carrier-protein] synthase II: GCM10017557_25830, GCM10017557_57520.
* 3-Oxododecanoyl-[acp] => (3R)-3-Hydroxydodecanoyl-[acyl-carrier protein]. (3R)-3-Hydroxydodecanoyl-[acyl-carrier protein] + NADP+ <=> 3-Oxododecanoyl-[acp] + NADPH + H+ (R04964, EC 1.1.1.100). Catalysed by 3-oxoacyl-[acyl-carrier protein] reductase: GCM10017557_01000, GCM10017557_01350, GCM10017557_04030, GCM10017557_14890, fabG, GCM10017557_26540, GCM10017557_31320, GCM10017557_38580, GCM10017557_64230, GCM10017557_64470, GCM10017557_69910, GCM10017557_73850, GCM10017557_79410, GCM10017557_80060, GCM10017557_80760, GCM10017557_81400.
* Dodecanoyl-[acyl-carrier protein] + Malonyl-[acyl-carrier protein] => 3-Oxotetradecanoyl-[acp]. Dodecanoyl-[acyl-carrier protein] + Malonyl-[acyl-carrier protein] <=> 3-Oxotetradecanoyl-[acp] + CO2 + Acyl-carrier protein (R04726, EC 2.3.1.179). Catalysed by 3-oxoacyl-[acyl-carrier-protein] synthase II: GCM10017557_25830, GCM10017557_57520.
* 3-Oxotetradecanoyl-[acp] => (3R)-3-Hydroxytetradecanoyl-[acyl-carrier protein]. (3R)-3-Hydroxytetradecanoyl-[acyl-carrier protein] + NADP+ <=> 3-Oxotetradecanoyl-[acp] + NADPH + H+ (R04566, EC 1.1.1.100). Catalysed by 3-oxoacyl-[acyl-carrier protein] reductase: GCM10017557_01000, GCM10017557_01350, GCM10017557_04030, GCM10017557_14890, fabG, GCM10017557_26540, GCM10017557_31320, GCM10017557_38580, GCM10017557_64230, GCM10017557_64470, GCM10017557_69910, GCM10017557_73850, GCM10017557_79410, GCM10017557_80060, GCM10017557_80760, GCM10017557_81400.
* Tetradecanoyl-[acp] + Malonyl-[acyl-carrier protein] => 3-Oxohexadecanoyl-[acp]. Tetradecanoyl-[acp] + Malonyl-[acyl-carrier protein] <=> 3-Oxohexadecanoyl-[acp] + CO2 + Acyl-carrier protein (R04968, EC 2.3.1.179). Catalysed by 3-oxoacyl-[acyl-carrier-protein] synthase II: GCM10017557_25830, GCM10017557_57520.
* 3-Oxohexadecanoyl-[acp] => (3R)-3-Hydroxypalmitoyl-[acyl-carrier protein]. (3R)-3-Hydroxypalmitoyl-[acyl-carrier protein] + NADP+ <=> 3-Oxohexadecanoyl-[acp] + NADPH + H+ (R04543, EC 1.1.1.100). Catalysed by 3-oxoacyl-[acyl-carrier protein] reductase: GCM10017557_01000, GCM10017557_01350, GCM10017557_04030, GCM10017557_14890, fabG, GCM10017557_26540, GCM10017557_31320, GCM10017557_38580, GCM10017557_64230, GCM10017557_64470, GCM10017557_69910, GCM10017557_73850, GCM10017557_79410, GCM10017557_80060, GCM10017557_80760, GCM10017557_81400.
* (6Z,9Z,12Z,15Z,18Z,21Z)-Tetracosahexaenoyl-CoA => (2E,6Z,9Z,12Z,15Z,18Z,21Z)-Tetracosaheptaenoyl-CoA. (6Z,9Z,12Z,15Z,18Z,21Z)-Tetracosahexaenoyl-CoA + Oxygen <=> (2E,6Z,9Z,12Z,15Z,18Z,21Z)-Tetracosaheptaenoyl-CoA + Hydrogen peroxide (R07934, EC 1.3.3.6). Catalysed by acyl-CoA oxidase: GCM10017557_33380.
* (6Z,9Z,12Z,15Z,18Z)-Tetracosapentaenoyl-CoA => (2E,6Z,9Z,12Z,15Z,18Z)-Tetracosahexaenoyl-CoA. (6Z,9Z,12Z,15Z,18Z)-Tetracosapentaenoyl-CoA + Oxygen <=> (2E,6Z,9Z,12Z,15Z,18Z)-Tetracosahexaenoyl-CoA + Hydrogen peroxide (R07950, EC 1.3.3.6). Catalysed by acyl-CoA oxidase: GCM10017557_33380.
* Hexadecanoic acid => Palmitoyl-CoA. ATP + Hexadecanoic acid + CoA <=> AMP + Palmitoyl-CoA + Diphosphate (R01280, EC 6.2.1.3). Catalysed by long-chain-fatty-acid---CoA ligase: GCM10017557_04920, GCM10017557_13540, GCM10017557_47900, GCM10017557_55780, GCM10017557_60670, GCM10017557_65810, GCM10017557_73910, GCM10017557_76060, GCM10017557_77220.
* Hexadecanoyl-[acp] => 3-Oxostearoyl-[acp]. Hexadecanoyl-[acp] + Malonyl-[acyl-carrier protein] <=> 3-Oxostearoyl-[acp] + Acyl-carrier protein + CO2 (R07762, EC 2.3.1.179). Catalysed by 3-oxoacyl-[acyl-carrier-protein] synthase II: GCM10017557_25830, GCM10017557_57520.
* 3-Oxostearoyl-[acp] => (3R)-3-Hydroxyoctadecanoyl-[acyl-carrier protein]. 3-Oxostearoyl-[acp] + NADPH + H+ <=> (3R)-3-Hydroxyoctadecanoyl-[acyl-carrier protein] + NADP+ (R07763, EC 1.1.1.100). Catalysed by 3-oxoacyl-[acyl-carrier protein] reductase: GCM10017557_01000, GCM10017557_01350, GCM10017557_04030, GCM10017557_14890, fabG, GCM10017557_26540, GCM10017557_31320, GCM10017557_38580, GCM10017557_64230, GCM10017557_64470, GCM10017557_69910, GCM10017557_73850, GCM10017557_79410, GCM10017557_80060, GCM10017557_80760, GCM10017557_81400.
* Links Octadecanoyl-[acyl-carrier protein] and Oleoyl-[acyl-carrier protein]. Octadecanoyl-[acyl-carrier protein] + 2 Reduced ferredoxin + Oxygen + 2 H+ <=> Oleoyl-[acyl-carrier protein] + 2 Oxidized ferredoxin + 2 H2O (R03370, EC 1.14.19.2). Catalysed by acyl-[acyl-carrier protein] desaturase: GCM10017557_11890.
* Links Stearoyl-CoA and Oleoyl-CoA. Stearoyl-CoA + 2 Ferrocytochrome b5 + Oxygen + 2 H+ <=> Oleoyl-CoA + 2 Ferricytochrome b5 + 2 H2O (R02222, EC 1.14.19.1). Catalysed by stearoyl-CoA desaturase (Delta-9 desaturase): GCM10017557_32510.

## Modules complete in this genome
* beta-Oxidation, acyl-CoA synthesis (M00086)
* beta-Oxidation (M00087)
